One subsystem of 1167628.4 (emmamglass/ProbioticsAndWomensHealth), a genome-scale metabolic model of Actinomyces massiliensis 4401292: 3 reactions and 2 genes.
The model file names no subsystems; reactions are grouped by the subsystem or pathway that their identifiers have in BiGG, VMH, KEGG or MetaCyc, so a group may be only a fragment of its pathway.
The model names genes by KEGG entries, such as mts:MTES_0661. These are probably homologs, not this organism's own genes.

1. (S,S)-Butane-2,3-diol:NAD+ oxidoreductase, EC 1.1.1.76
   (S,S)-2,3-Butanediol + NAD <=> NADH + H+ + ACTN  (cytosol)
   Genes: mts:MTES_0661

2. Acetoin:NAD+ oxidoreductase, EC 1.1.1.-, 1.1.1.304, 1.1.1.5
   ACTN + NAD <=> DTYL + NADH + H+  (cytosol)
   Genes: mts:MTES_0661

3. (S)-2-Hydroxy-2-Methyl-3-Oxobutanoate Carboxy-Lyase, EC 4.1.1.5
   (2S)-2-hydroxy-2-methyl-3-oxobutanoate + H+ => (-)-acetoin + CO2  (cytosol)
   Genes: ppc:HMPREF9154_3152

Subsystem: Butanoate metabolism